One subsystem of P3_A7 (Mvgnu/glyclact), a genome-scale metabolic model of an organism or community that the file does not name: 21 reactions and 15 genes.
The model file names no subsystems; reactions are grouped by the subsystem or pathway that their identifiers have in BiGG, VMH, KEGG or MetaCyc, so a group may be only a fragment of its pathway.

reaction | equation | compartment | EC | gene rule | PMID
Acireductone dioxygenase | 1,2-Dihydroxy-5-(methylthio)pent-1-en-3-one + O2 -> 4-Methylthio-2-oxobutanoate + Formate + H+ | cytosol | 1.13.11.54 | - | -
Methionine transaminase | 4-Methylthio-2-oxobutanoate + L-Glutamate <-> 2-Oxoglutarate + H+ + L-Methionine | cytosol | 2.6.1.5, 2.6.1.57 | CINDAOLP_02351 | -
Methionine adenosyltransferase | ATP + H2O + L-Methionine -> S-Adenosyl-L-methionine + Phosphate + Diphosphate | cytosol | 2.5.1.6 | CINDAOLP_01403 | -
Homocysteine S-methyltransferase | S-Adenosyl-L-methionine + L-Homocysteine -> S-Adenosyl-L-homocysteine + H+ + L-Methionine | cytosol | 2.1.1.10 | CINDAOLP_00224 | -
S-adenosylhomocysteine nucleosidase | S-Adenosyl-L-homocysteine + H2O -> Adenine + S-Ribosyl-L-homocysteine | cytosol | 3.2.2.9 | CINDAOLP_02388 | -
S-ribosylhomocysteine cleavage enzyme | S-Ribosyl-L-homocysteine -> 4,5-dihydroxy-2,3-pentanedione + L-Homocysteine | cytosol | 4.4.1.21 | CINDAOLP_01168 | -
Adenosylhomocysteinase | S-Adenosyl-L-homocysteine + H2O <-> Adenosine + L-Homocysteine | cytosol | 3.3.1.1 | - | -
Methionine synthase | 5-Methyltetrahydrofolate + L-Homocysteine -> H+ + L-Methionine + 5,6,7,8-Tetrahydrofolate | cytosol | 2.1.1.13 | CINDAOLP_01034 | -
Methionine g lyase | H2O + L-Methionine -> 2-Oxobutanoate + Methanethiol + Ammonium | cytosol | 4.4.1.11 | CINDAOLP_01744 | -
O acetylhomoserine  thiol  lyase | O Acetyl L homoserine + Methanethiol -> Acetate + H+ + L-Methionine | cytosol | 2.5.1.49 | - | -
Metb1 (rev) | O Acetyl L homoserine + L-Cysteine <-> Acetate + L-Cystathionine + H+ | cytosol | 2.5.1.48 | CINDAOLP_02112 | -
Cystathionine g lyase | L-Cystathionine + H2O -> 2-Oxobutanoate + L-Cysteine + Ammonium | cytosol | 4.4.1.1 | CINDAOLP_01744 | -
O-succinylhomoserine lyase (L-cysteine) | L-Cysteine + O-Succinyl-L-homoserine -> L-Cystathionine + H+ + Succinate | cytosol | 2.5.1.48 | CINDAOLP_02112 | -
Cystathionine b-lyase | L-Cystathionine + H2O -> L-Homocysteine + Ammonium + Pyruvate | cytosol | 4.4.1.8 | CINDAOLP_01744 or CINDAOLP_02111 | -
5 methyltetrahydropteroyltriglutamate homocysteine S methyltransferase | L-Homocysteine + 5 Methyltetrahydropteroyltri L glutamate C25H36N8O12 -> Tetrahydropteroyltri L glutamate C24H34N8O12 + L-Methionine | cytosol | 2.1.1.14 | CINDAOLP_01034 or CINDAOLP_01649 | -
MS_1 | L-Homocysteine + 5 Methyltetrahydropteroyltri L glutamate C25H36N8O12 <-> Tetrahydropteroyltri L glutamate C24H34N8O12 + L-Methionine | cytosol | - | - | -
Homoserine O trans acetylase | Acetyl-CoA + L-Homoserine -> O Acetyl L homoserine + CoA | cytosol | 2.3.1.31 | CINDAOLP_02113 | -
O acetylhomoserine  thiol  lyase | O Acetyl L homoserine + Hydrogen sulfide -> Acetate + H+ + L-Homocysteine | cytosol | 2.5.1.49 | CINDAOLP_01571 | -
Homoserine O-succinyltransferase | L-Homoserine + Succinyl-CoA -> CoA + O-Succinyl-L-homoserine | cytosol | 2.3.1.46 | CINDAOLP_02113 | -
L-methionine-S-oxide reductase | L-Methionine Sulfoxide + Reduced thioredoxin -> H2O + L-Methionine + Oxidized thioredoxin | cytosol | 1.8.4.13, 1.8.4.14 | CINDAOLP_00367 or CINDAOLP_00935 or CINDAOLP_01897 | -
L-methionine-R-sulfoxide reductase | L-methionine-R-sulfoxide + Reduced thioredoxin -> H2O + L-Methionine + Oxidized thioredoxin | cytosol | 1.8.4.14 | CINDAOLP_00935 or CINDAOLP_01897 | -

Subsystem: Methionine Metabolism